One subsystem of Shigella_0 (cgj-tang/MAMBO_MCMC_run), a genome-scale metabolic model of Shigella flexneri 2002017: 3 reactions and 8 genes.
The model file names no subsystems; reactions are grouped by the subsystem or pathway that their identifiers have in BiGG, VMH, KEGG or MetaCyc, so a group may be only a fragment of its pathway.

- NAD + Glycerol <=> NADH + H+ + Glycerone in the cytosol_0. glycerol NAD 2 oxidoreductase (EC 1.1.1.6), encoded by ((fig|591020.3.peg.4704) or (fig|591020.3.peg.4703) or (fig|591020.3.peg.600)) or ((fig|591020.3.peg.4704) or (fig|591020.3.peg.600) or (fig|591020.3.peg.4703)).
- ATP + Glycerol <=> ADP + H+ + Glycerol-3-phosphate in the cytosol_0. ATP:glycerol 3-phosphotransferase (EC 2.7.1.30), encoded by fig|591020.3.peg.4679.
- NAD + Glycerol <=> NADH + H+ + D-Glyceraldehyde in the cytosol_0. Glycerol:NAD+ oxidoreductase (EC 1.1.1.-, 1.1.1.1, 1.1.1.21), encoded by (fig|591020.3.peg.4249) or (fig|591020.3.peg.2107) or (fig|591020.3.peg.4955) or (fig|591020.3.peg.1513).

Subsystem: Glycerolipid metabolism